One subsystem of CFT073 (PaulineGHG/aucomana), a genome-scale metabolic model of an organism or community that the file does not name: 8 reactions and 21 genes.

1. Aconitate hydratase 2
   citrate <-> cis-aconitate + H2O  (cytosol)
   Genes: (c0848) or (c1745) or (c0147)

2. cis-aconitate hydratase
   cis-aconitate + H2O <-> D-threo-isocitrate  (cytosol)
   Genes: (c0848) or (c1745) or (c0147)

3. Fumarate hydratase class II
   (S)-malate <-> H2O + fumarate  (cytosol)
   Genes: (c2003) or (c2004) or (c5127)

4. Fumarate reductase 13 kDa hydrophobic protein
   a menaquinol + fumarate <-> a menaquinone + succinate  (cytosol)
   Genes: (c5241) or (c5239) or (c5240) or (c5242)

5. Succinyl-CoA synthetase
   succinate + coenzyme A + ATP <-> succinyl-CoA + ADP + phosphate  (cytosol)
   Genes: (c0805) or (c0806) or (c5036) or (c5037) or (c5037 and c0806)

6. NAD-dependent malic enzyme
   (S)-malate + NAD+ <-> oxaloacetate + NADH + H+  (cytosol)
   Genes: (c2751) or (c0885) or (c4396) or (c1912) or (c3991)

7. (3S)-Citryl-CoA oxaloacetate-lyase
   (3S)-citryl-CoA <-> oxaloacetate + acetyl-CoA  (cytosol)
   Genes: c0706

8. pyruvate oxidoreductase
   2 an oxidized ferredoxin [iron-sulfur] cluster + pyruvate + coenzyme A <-> acetyl-CoA + CO2 + 2 a reduced ferredoxin [iron-sulfur] cluster + H+  (cytosol)
   Genes: c1127

Subsystem: reductive TCA cycle II